One subsystem of Path2Models BMID000000141721, a genome-scale metabolic model of Thermoanaerobacter sp. (strain X513): 22 reactions and 52 genes.
The model assigns no subsystems; reactions are grouped by the KEGG pathway of their KEGG reaction, so a group may be only a fragment of its pathway. Arrows are two-way because the pipeline did not curate directions.

1. (S)-malate hydro-lyase (fumarate-forming), EC 4.2.1.2
   H2O + fumarate(2-) ⇌ (S)-malate  (intracellular)
   Genes: Thet_0072 or Thet_0073 or MetaCyc_GHR1_83_MONOMER

2. (S)-malate:NAD+ oxidoreductase, EC 1.1.1.299, 1.1.1.37, 1.1.1.38
   H(+) + NADH(2-) + oxaloacetate ⇌ NAD(+) + (S)-malate  (intracellular)
   Genes: MetaCyc_GHR1_270_MONOMER

3. 5-methyltetrahydrofolate:NAD+ oxidoreductase, EC 1.5.1.20
   H(+) + NADH(2-) + (6R)-5,10-methylenetetrahydrofolate ⇌ 5-methyltetrahydrofolate(2-) + NAD(+)  (intracellular)
   Genes: MetaCyc_GHR1_1752_MONOMER

4. isocitrate hydro-lyase (cis-aconitate-forming), EC 4.2.1.3
   H2O + cis-aconitate(3-) ⇌ isocitrate(3-)  (intracellular)
   Genes: Thet_0462

5. Isocitrate:NADP+ oxidoreductase (decarboxylating), EC 1.1.1.42
   CO(2) + 2-oxoglutarate + NADPH ⇌ NADP(+) + isocitrate(3-)  (intracellular)
   Genes: Thet_0370

6. 5,10-methylenetetrahydrofolate:NADP+ oxidoreductase, EC 1.5.1.5
   (6R)-5,10-methylenetetrahydrofolate + NADP(+) ⇌ (6R)-5,10-methenyltetrahydrofolate + NADPH  (intracellular)
   Genes: Thet_1368 or MetaCyc_GHR1_1411_MONOMER

7. 5,10-Methenyltetrahydrofolate 5-hydrolase (decyclizing), EC 3.5.4.9, 6.3.4.3
   H2O + (6R)-5,10-methenyltetrahydrofolate ⇌ H(+) + 10-formyltetrahydrofolate(2-)  (intracellular)
   Genes: Thet_1368 or MetaCyc_GHR1_1411_MONOMER or MetaCyc_GHR1_2190_MONOMER

8. Formate:tetrahydrofolate ligase (ADP-forming), EC 3.5.4.9, 6.3.4.3
   ATP + formate + (6S)-5,6,7,8-tetrahydrofolate ⇌ 10-formyltetrahydrofolate(2-) + ADP + phosphate  (intracellular)
   Genes: Thet_2122 or Thet_0577 or Thet_0578 or MetaCyc_GHR1_2190_MONOMER

9. citrate hydro-lyase (cis-aconitate-forming), EC 4.2.1.3, 4.2.1.4
   H2O + cis-aconitate(3-) ⇌ citrate  (intracellular)
   Genes: Thet_0462 or MetaCyc_GHR1_476_MONOMER

10. (R)-Methylmalonyl-CoA CoA-carbonylmutase, EC 5.4.99.2
   succinyl-CoA(5-) ⇌ (R)-methylmalonyl-CoA(5-)  (intracellular)
   Genes: Thet_1081 or Thet_1082

11. Methylmalonyl-CoA epimerase, EC 5.1.99.1
   (R)-methylmalonyl-CoA(5-) ⇌ (S)-methylmalonyl-CoA(5-)  (intracellular)
   Genes: Thet_1084

12. acetyl-CoA:phosphate acetyltransferase, EC 2.3.1.8
   CoA + acetyl phosphate(2-) ⇌ acetyl-CoA(4-) + phosphate  (intracellular)
   Genes: Thet_0989 or Thet_1168 or MetaCyc_GHR1_1211_MONOMER

13. pyruvate:ferredoxin 2-oxidoreductase (CoA-acetylating), EC 1.2.7.-, 1.2.7.1
   H(+) + CO(2) + reduced ferredoxin + acetyl-CoA(4-) ⇌ CoA + oxidized ferredoxin + pyruvate  (intracellular)
   Genes: Thet_0275 or Thet_0899 or Thet_0904 or Thet_0905 or Thet_0907 or Thet_0431 or Thet_2136 or MetaCyc_GHR1_445_MONOMER or MetaCyc_GHR1_1356_MONOMER or MetaCyc_GHR1_2027_MONOMER or MetaCyc_GHR1_2205_MONOMER

14. 2-oxoglutarate:ferredoxin oxidoreductase (decarboxylating), EC 1.2.7.3
   2 H(+) + CO(2) + 2 reduced ferredoxin + succinyl-CoA(5-) ⇌ CoA + 2 oxidized ferredoxin + 2-oxoglutarate  (intracellular)
   Genes: Thet_1313 or Thet_1314 or Thet_1315 or Thet_1316 or Thet_1973 or Thet_1974 or Thet_1975 or Thet_1976 or Thet_0275 or Thet_0899

15. carbon-monoxide,water:ferredoxin oxidoreductase, EC 1.2.7.4
   CO(2) + reduced ferredoxin ⇌ oxidized ferredoxin + H2O + carbon monoxide(1+)  (intracellular)
   Genes: Thet_0615

16. ATP:pyruvate,phosphate phosphotransferase, EC 2.7.9.1
   pyruvate + ATP + phosphate ⇌ H(+) + diphosphate(3-) + AMP + phosphoenolpyruvate  (intracellular)
   Genes: Thet_1555 or MetaCyc_GHR1_1602_MONOMER

17. phosphate:oxaloacetate carboxy-lyase (adding phosphate;phosphoenolpyruvate-forming), EC 4.1.1.31
   H(+) + oxaloacetate + phosphate ⇌ CO(2) + H2O + phosphoenolpyruvate  (intracellular)
   Genes: Thet_1622

18. ATP:pyruvate,water phosphotransferase, EC 2.7.9.2
   H2O + pyruvate + ATP ⇌ 2 H(+) + AMP + phosphoenolpyruvate + phosphate  (intracellular)
   Genes: Thet_1715 or MetaCyc_GHR1_1768_MONOMER

19. Acetate:CoA ligase (AMP-forming), EC 6.2.1.1
   diphosphate(3-) + AMP + acetyl-CoA(4-) ⇌ CoA + acetate + ATP  (intracellular)
   Genes: MetaCyc_GHR1_1905_MONOMER

20. ATP:acetate phosphotransferase, EC 2.7.2.1, 2.7.2.15
   acetyl phosphate(2-) + ADP ⇌ acetate + ATP  (intracellular)
   Genes: Thet_1000 or Thet_1169 or MetaCyc_GHR1_1212_MONOMER or MetaCyc_GHR1_1040_MONOMER

21. Pyruvate:carbon-dioxide ligase (ADP-forming), EC 6.4.1.1
   pyruvate + ATP + bicarbonate ⇌ H(+) + oxaloacetate + ADP + phosphate  (intracellular)
   Genes: Thet_1086 or Thet_1320

22. (S)-3-Hydroxybutanoyl-CoA hydro-lyase, EC 4.2.1.-, 4.2.1.116, 4.2.1.17, 4.2.1.55
   H2O + crotonoyl-CoA(4-) ⇌ (S)-3-hydroxybutanoyl-CoA(4-)  (intracellular)

Subsystem: Carbon fixation pathways in prokaryotes